# De Novo Triacylglycerol Biosynthesis TG(20:0/16:0/i-14:0) (SMP0109160, PW110203)

Organism: Bos taurus
Category: Metabolite Pathway / Metabolic
Propagated by homology from SMP0033700

## Reactions
1. NADH + Dihydroxyacetone phosphate + Hydrogen Ion => NAD + Glycerol 3-phosphate; catalysed by Glycerol-3-phosphate dehydrogenase [NAD(+)], cytoplasmic (GPD1)
2. Eicosanoyl-CoA + Glycerol 3-phosphate => Coenzyme A + LPA(20:0/0:0); catalysed by Dihydroxyacetone phosphate acyltransferase (GNPAT)
3. Transport: LPA(20:0/0:0) [Mitochondrial Outer Membrane] => LPA(20:0/0:0) [Endoplasmic Reticulum Membrane]
4. LPA(20:0/0:0) + Palmityl-CoA => Coenzyme A + PA(20:0/16:0); catalysed by 1-acyl-sn-glycerol-3-phosphate acyltransferase alpha (AGPAT1)
5. Water + PA(20:0/16:0) => DG(20:0/16:0/0:0) + Phosphate; catalysed by Lipin 1 (LPIN1)
6. DG(20:0/16:0/0:0) + Isotetradecanoyl-CoA => Coenzyme A + TG(20:0/16:0/i-14:0); catalysed by Diacylglycerol O-acyltransferase 1 (DGAT1)

## Linked pathways
Glycolysis via Dihydroxyacetone phosphate

## Proteins
Glycerol-3-phosphate dehydrogenase [NAD(+)], cytoplasmic (GPD1, Q5EA88); Dihydroxyacetone phosphate acyltransferase (GNPAT, A4IF87); Lipin 1 (LPIN1, E1BPE8); Diacylglycerol O-acyltransferase 1 (DGAT1, Q8MK44); 1-acyl-sn-glycerol-3-phosphate acyltransferase alpha (AGPAT1, Q95JH2)

## Metabolites
Coenzyme A; DG(20:0/16:0/0:0); Dihydroxyacetone phosphate; Eicosanoyl-CoA; Glycerol 3-phosphate; Hydrogen Ion; Isotetradecanoyl-CoA; LPA(20:0/0:0); NAD; NADH; PA(20:0/16:0); Palmityl-CoA; Phosphate; TG(20:0/16:0/i-14:0); Water

## Summary
A triglyceride (TG, triacylglycerol, TAG, or triacylglyceride) is an ester derived from glycerol and three fatty acids. Triglycerides are the main constituents of body fat in humans and other animals, as well as vegetable fat. They are also present in the blood to enable the bidirectional transference of adipose fat and blood glucose from the liver, and are a major component of human skin oils (Wikipedia). De novo biosynthesis of triglycerides is also known as the phosphatidic acid pathway, and it is mainly associated with the liver and adipose tissue. All membrane-localized enzymes are coloured dark green in the image. First, dihydroxyacetone phosphate (or glycerone phosphate) from glycolysis is used by the cytosolic enzyme glycerol-3-phosphate dehydrogenase [NAD(+)] to synthesize sn-glycerol 3-phosphate. Second, the mitochondrial outer membrane enzyme glycerol-3-phosphate acyltransferase esterifies an acyl-group to the sn-1 position of sn-glycerol 3-phosphate to form 1-acyl-sn-glycerol 3-phosphate (lysophosphatidic acid or LPA). The next three steps are localized to the endoplasmic reticulum membrane. The enzyme 1-acyl-sn-glycerol-3-phosphate acyltransferase converts LPA into phosphatidic acid (1,2-diacyl-sn-glycerol 3-phosphate) by esterifying an acyl-group to the sn-2 position of the glycerol backbone. Next, magnesium-dependent phosphatidate phosphatase catalyzes the conversion of phosphatidic acid into diacylglycerol. Last, the enzyme diacylglycerol O-acyltransferase synthesizes triacylglycerol from diacylglycerol and a fatty acyl-CoA.

## References
PMID 8944226, PMID 16305752, PMID 11860120, PMID 19393038, PMID 11827942, PMID 12077321